# Alanine, aspartate and glutamate metabolism - Cellvibrio sp. PSBB023
KEGG pathway ceb00250
Organism: Cellvibrio sp. PSBB023 (Prokaryotes > Bacteria > other Gammaproteobacteria > Cellvibrio)
Derived from the reference map by orthology, which does not show that the pathway is active here.
Class: Metabolism > Amino acid metabolism

## Reactions
  Succinate semialdehyde => Succinate. Succinate semialdehyde + NAD+ + H2O <=> Succinate + NADH + H+ (R00713, EC 1.2.1.16). Catalysed by succinate-semialdehyde dehydrogenase / glutarate-semialdehyde dehydrogenase: gabD (B0D95_07270).
  Succinate semialdehyde => Succinate. Succinate semialdehyde + NADP+ + H2O <=> Succinate + NADPH + H+ (R00714, EC 1.2.1.16, 1.2.1.79). Catalysed by succinate-semialdehyde dehydrogenase / glutarate-semialdehyde dehydrogenase: gabD.
  L-Glutamate <=> Ammonia + 2-Oxoglutarate. L-Glutamate + NAD+ + H2O <=> 2-Oxoglutarate + Ammonia + NADH + H+ (R00243, EC 1.4.1.2). Catalysed by glutamate dehydrogenase: B0D95_06645.
  L-Glutamate <=> Ammonia + 2-Oxoglutarate. L-Glutamate + NADP+ + H2O <=> 2-Oxoglutarate + Ammonia + NADPH + H+ (R00248, EC 1.4.1.13, 1.4.1.4). Catalysed by glutamate dehydrogenase (NADP+): B0D95_12155; glutamate synthase (NADPH) large chain: B0D95_11570; glutamate synthase (NADPH) small chain: B0D95_11565.
  L-Glutamine + 2-Oxoglutarate => L-Glutamate. 2 L-Glutamate + NADP+ <=> L-Glutamine + 2-Oxoglutarate + NADPH + H+ (R00114, EC 1.4.1.13). Catalysed by glutamate synthase (NADPH) large chain: B0D95_11570; glutamate synthase (NADPH) small chain: B0D95_11565.
  L-Glutamate => L-Glutamine. ATP + L-Glutamate + Ammonia <=> ADP + Orthophosphate + L-Glutamine (R00253, EC 6.3.1.2). Catalysed by glutamine synthetase: B0D95_13330.
  L-Glutamine => Ammonia + L-Glutamate. L-Glutamine + H2O <=> L-Glutamate + Ammonia (R00256, EC 6.3.5.5). Catalysed by carbamoyl-phosphate synthase large subunit: carB (B0D95_08845); carbamoyl-phosphate synthase small subunit: B0D95_08850.
  L-Glutamine => Carbamoyl phosphate. 2 ATP + L-Glutamine + HCO3- + H2O <=> 2 ADP + Orthophosphate + L-Glutamate + Carbamoyl phosphate (R00575, EC 6.3.5.5). Catalysed by carbamoyl-phosphate synthase large subunit: carB; carbamoyl-phosphate synthase small subunit: B0D95_08850.
  2-Oxoglutaramate => 2-Oxoglutarate. 2-Oxoglutaramate + H2O <=> 2-Oxoglutarate + Ammonia (R00269, EC 3.5.1.3). Catalysed by omega-amidase: B0D95_04760.
  L-Glutamine => D-Glucosamine 6-phosphate. L-Glutamine + D-Fructose 6-phosphate <=> L-Glutamate + D-Glucosamine 6-phosphate (R00768, EC 2.6.1.16). Catalysed by glutamine---fructose-6-phosphate transaminase (isomerizing): B0D95_14665.
  L-Glutamine => 5-Phosphoribosylamine. 5-Phosphoribosylamine + Diphosphate + L-Glutamate <=> L-Glutamine + 5-Phospho-alpha-D-ribose 1-diphosphate + H2O (R01072, EC 2.4.2.14). Catalysed by amidophosphoribosyltransferase: B0D95_06430.
  L-Alanine <=> Pyruvate. L-Alanine + 2-Oxoglutarate <=> Pyruvate + L-Glutamate (R00258, EC 2.6.1.2). Catalysed by alanine-synthesizing transaminase: B0D95_02605.
  Pyruvate => L-Alanine. L-Alanine + NAD+ + H2O <=> Pyruvate + Ammonia + NADH + H+ (R00396, EC 1.4.1.1). Catalysed by alanine dehydrogenase: B0D95_07205.
  2-Oxosuccinamate => Oxaloacetate. 2-Oxosuccinamate + H2O <=> Oxaloacetate + Ammonia (R00348, EC 3.5.1.3). Catalysed by omega-amidase: B0D95_04760.
  L-Aspartate <=> Oxaloacetate. L-Aspartate + 2-Oxoglutarate <=> Oxaloacetate + L-Glutamate (R00355, EC 2.6.1.1). Catalysed by aspartate aminotransferase: B0D95_00765.
  L-Aspartate => Oxaloacetate. L-Aspartate + H2O + Oxygen <=> Oxaloacetate + Ammonia + Hydrogen peroxide (R00357, EC 1.4.3.16). Catalysed by L-aspartate oxidase: B0D95_03470.
  L-Aspartate <=> L-Asparagine. ATP + L-Aspartate + L-Glutamine + H2O <=> AMP + Diphosphate + L-Asparagine + L-Glutamate (R00578, EC 6.3.5.4). Catalysed by asparagine synthase (glutamine-hydrolysing): B0D95_15905.
  L-Aspartate => N6-(1,2-Dicarboxyethyl)-AMP. GTP + IMP + L-Aspartate <=> GDP + Orthophosphate + N6-(1,2-Dicarboxyethyl)-AMP (R01135, EC 6.3.4.4). Catalysed by adenylosuccinate synthase: B0D95_11390.
  N6-(1,2-Dicarboxyethyl)-AMP => Fumarate. N6-(1,2-Dicarboxyethyl)-AMP <=> Fumarate + AMP (R01083, EC 4.3.2.2). Catalysed by adenylosuccinate lyase: B0D95_02670.
  L-Aspartate => N-Carbamoyl-L-aspartate. Carbamoyl phosphate + L-Aspartate <=> Orthophosphate + N-Carbamoyl-L-aspartate (R01397, EC 2.1.3.2). Catalysed by aspartate carbamoyltransferase catalytic subunit: B0D95_06015.
  L-Aspartate => N-(L-Arginino)succinate. ATP + L-Citrulline + L-Aspartate <=> AMP + Diphosphate + N-(L-Arginino)succinate (R01954, EC 6.3.4.5). Catalysed by argininosuccinate synthase: B0D95_08595.
  N-(L-Arginino)succinate => Fumarate. N-(L-Arginino)succinate <=> Fumarate + L-Arginine (R01086, EC 4.3.2.1). Catalysed by argininosuccinate lyase: B0D95_12605.
